Arginine and proline metabolism in Gardnerella vaginalis
Subsystem of 2702.424 (emmamglass/bacterialvaginosis_interactions), a genome-scale metabolic model of Gardnerella vaginalis. It holds 12 reactions and 10 genes.
The model file names no subsystems; reactions are grouped by the subsystem or pathway that their identifiers have in BiGG, VMH, KEGG or MetaCyc, so a group may be only a fragment of its pathway.
Identifiers like vei:Veis_0353 are KEGG genes, often of other species, which seem to stand in for this genome's matching genes.

1. 4-Guanidinobutanamide amidohydrolase (rxn38142_c), EC 3.5.1.4
   4-Guanidinobutanamide + H2O -> 4-Guanidinobutanoate + NH3  (cytosol)
   Genes: vei:Veis_0353 or lagg:B0E33_10030

2. Acetyl-Coa:Putrescine N-Acetyltransferase (rxn00855_c), EC 2.3.1.57
   Putrescine + Acetyl-CoA -> N-Acetylputrescine + CoA + H+  (cytosol)
   Genes: vow:A9237_23535

3. L-erythro-4-Hydroxyglutamate:2-oxoglutarate aminotransferase (rxn32253_c), EC 2.6.1.1, 2.6.1.23
   (2S,4R)-2-amino-4-hydroxypentanedioate + 2-Oxoglutarate <-> (2R)-2-hydroxy-4-oxopentanedioate + L-Glutamate  (cytosol)
   Genes: gva:HMPREF0424_1220

4. ATP-L-glutamate 5-phosphotransferase (rxn38123_c), EC 2.7.2.11
   ATP + L-Glutamate <-> L-Glutamyl 5-phosphate + ADP  (cytosol)
   Genes: gva:HMPREF0424_1221

5. Glutamate-5-Semialdehyde Dehydrogenase, Glyoxysome (rxn34567_c), EC 1.2.1.41
   NADPH + H+ + L-Glutamyl 5-phosphate -> L-Glutamate5-semialdehyde + NADP + Phosphate  (cytosol)
   Genes: gva:HMPREF0424_1018

6. L-Ornithine Ammonia-Lyase (Cyclizing; L-Proline-Forming) (rxn00471_c), EC 4.3.1.12
   Ornithine -> L-Proline + NH3  (cytosol)
   Genes: car:cauri_1343

7. Proline Racemase (rxn00933_c), EC 5.1.1.4
   L-Proline -> D-Proline  (cytosol)
   Genes: hdi:HDIA_0807

8. 1-pyrroline-5-carboxylate reductase (rxn38909_c), EC 1.5.1.2
   NADP + L-Proline <-> 1-Pyrroline-5-carboxylate + NADPH + 2 H+  (cytosol)
   Genes: gva:HMPREF0424_0647

9. 1-pyrroline-5-carboxylate reductase (rxn38910_c), EC 1.5.1.2
   NAD + L-Proline <-> NADH + 2 H+ + 1-Pyrroline-5-carboxylate  (cytosol)
   Genes: gva:HMPREF0424_0647

10. rxn05124 (rxn05124_c), EC 1.4.3.-, 1.4.3.M3
   O2 + gamma-L-Glutamylputrescine + H2O -> gamma-glutamyl-gamma-butyraldehyde + H2O2 + NH3  (cytosol)
   Genes: bac:BamMC406_5161

11. HPROa (rxn30397_c), EC 1.5.1.2
   trans-4-Hydroxy-L-proline + NAD <-> 3-Hydroxy-L-1-pyrroline-5-carboxylate + NADH + 2 H+  (cytosol)
   Genes: gva:HMPREF0424_0647

12. L-hydroxyproline dehydrogenase (NADP) (rxn30398_c), EC 1.5.1.2
   NADP + trans-4-Hydroxy-L-proline <-> NADPH + 2 H+ + 3-Hydroxy-L-1-pyrroline-5-carboxylate  (cytosol)
   Genes: gva:HMPREF0424_0647